iCBI665 (debolina27/UCYN-A-symbiosis-metabolic-modeling): Streptomycin biosynthesis
Organism: an organism or community that the file does not name
5 reactions and 6 genes.
The model file names no subsystems; reactions are grouped by the subsystem or pathway that their identifiers have in BiGG, VMH, KEGG or MetaCyc, so a group may be only a fragment of its pathway.

reaction | equation | compartment | EC | gene rule | PMID
rxn00216: Hexokinase | D-Glucose + ATP -> ADP + D-glucose-6-phosphate | cytosol | 2.7.1.1, 2.7.1.2 | UCYN_02290 | -
rxn01675: dTTP:alpha-D-glucose-1-phosphate thymidylyltransferase | H+ + TTP + Glucose-1-phosphate -> PPi + dTDPglucose | cytosol | 2.7.7.24 | UCYN_08010 or UCYN_02150 | -
rxn01997: dTDPglucose 4,6-hydro-lyase | dTDPglucose -> H2O + dTDP-4-oxo-6-deoxy-D-glucose | cytosol | 4.2.1.46 | UCYN_11760 | -
rxn02000: dTDP-4-dehydro-6-deoxy-D-glucose 3,5-epimerase | dTDP-4-oxo-6-deoxy-D-glucose <-> dTDP-4-oxo-L-rhamnose | cytosol | 5.1.3.13 | UCYN_11610 | -
rxn02003: dTDP-6-deoxy-L-mannose:NADP+ 4-oxidoreductase | NADP + dTDP-rhamnose <-> NADPH + H+ + dTDP-4-oxo-L-rhamnose | cytosol | 1.1.1.133 | UCYN_12340 | -